One subsystem of Model Exported from COBRA Toolbox (emilpaulitz/PCM), a genome-scale metabolic model of an organism or community that the file does not name: 41 reactions and 17 genes.

1. (2E,6E)-farnesol:NAD+ 1-oxidoreductase
   (2E,6E)-Farnesol + NAD+ → NADH + H+, proton + 2-trans,6-trans-Farnesal  (chloroplast)
   Note: Evidence and GPR from Uniprot or BRENDA

2. 1-deoxy-D-xylulose-5-phosphate_isomeroreductase (reversible), EC 1.1.1.267
   NADPH + H+, proton + 1-Deoxy-D-xylulose_5-phosphate → NADP+ + 2-C-Methyl-D-erythritol_4-phosphate  (chloroplast)
   Genes: ATBur_0_5G61450

3. 1-deoxy-D-xylulose-5-phosphate_isomeroreductase, EC 1.1.1.267
   NADP+ + 2-C-Methyl-D-erythritol_4-phosphate → NADPH + H+, proton + 1-Deoxy-D-xylulose_5-phosphate  (chloroplast)
   Genes: ATBur_0_5G61450

4. 1-deoxy-D-xylulose-5-phosphate_synthase, EC 2.2.1.7
   Pyruvate + H+, proton + Glyceraldehyde 3-phosphate → 1-Deoxy-D-xylulose_5-phosphate + CO2, carbon dioxide  (chloroplast)
   Genes: ATBur_0_3G30770

5. 1-deoxy-D-xylulose-5-phosphate_synthase, EC 2.2.1.7
   Pyruvate + H+, proton + Glyceraldehyde 3-phosphate → 1-Deoxy-D-xylulose_5-phosphate + CO2, carbon dioxide  (chloroplast)
   Genes: ATBur_0_4G22910

6. (E)-4-hydroxy-3-methylbut-2-enyl-diphosphate synthase, EC 1.17.7.1
   H+, proton + 2 Reduced ferredoxin + 2-C-Methyl-D-erythritol 2 4-cyclodiphosphate → H2O, water + 2 Oxidized ferredoxin + [PR0101] 1-Hydroxy-2-methyl-2-butenyl_4-diphosphate  (chloroplast)

7. acetyl-CoA:acetoacetyl-CoA C-acetyltransferase (thioester-hydrolysing, carboxymethyl-forming)
   H2O, water + [FA0705] CoA 2:0 [Acetyl coenzyme A] + Acetoacetyl-CoA → (S)-3-Hydroxy-3-methylglutaryl-CoA + CoA  (chloroplast)
   Note: Evidence and GPR from Uniprot or BRENDA

8. isopentenyl-diphosphate:ferredoxin oxidoreductase, EC 1.17.7.4
   2 H+, proton + 2 Reduced ferredoxin + [PR0101] 1-Hydroxy-2-methyl-2-butenyl_4-diphosphate → H2O, water + [PR0101] Isopentenyl_diphosphate + 2 Oxidized ferredoxin  (chloroplast)
   Genes: ATBur_0_4G41570

9. dimethylallyltranstransferase_d0, EC 2.5.1.1
   [PR0101] Isopentenyl_diphosphate + Dimethylallyl_diphosphate → Diphosphate, Pyrophosphate + Geranyl_diphosphate  (chloroplast)

10. geranylgeranyl_pyrophosphate_synthetase_d0 (reversible), EC 2.5.1.29
   Diphosphate, Pyrophosphate + Geranylgeranyl_diphosphate → [PR0101] Isopentenyl_diphosphate + [PR010301] trans_trans-Farnesyl_diphosphate  (chloroplast)
   Genes: ATBur_0_2G18460

11. (2E,6E)-farnesyl diphosphate synthase, EC 2.5.1.10
   [PR0101] Isopentenyl_diphosphate + Geranyl_diphosphate → Diphosphate, Pyrophosphate + [PR010301] trans_trans-Farnesyl_diphosphate  (chloroplast)
   Genes: ATBur_0_3G23630

12. geranylgeranyl_pyrophosphate_synthetase_d0 (reversible), EC 2.5.1.29
   Diphosphate, Pyrophosphate + Geranylgeranyl_diphosphate → [PR0101] Isopentenyl_diphosphate + [PR010301] trans_trans-Farnesyl_diphosphate  (chloroplast)
   Genes: ATBur_0_3G23630

13. (2E,6E)-farnesyl diphosphate synthase, EC 2.5.1.10
   [PR0101] Isopentenyl_diphosphate + Geranyl_diphosphate → Diphosphate, Pyrophosphate + [PR010301] trans_trans-Farnesyl_diphosphate  (chloroplast)
   Genes: ATBur_0_3G23660

14. geranylgeranyl_pyrophosphate_synthetase_d0 (reversible), EC 2.5.1.29
   Diphosphate, Pyrophosphate + Geranylgeranyl_diphosphate → [PR0101] Isopentenyl_diphosphate + [PR010301] trans_trans-Farnesyl_diphosphate  (chloroplast)
   Genes: ATBur_0_3G23660

15. (2E,6E)-farnesyl diphosphate synthase, EC 2.5.1.10
   [PR0101] Isopentenyl_diphosphate + Geranyl_diphosphate → Diphosphate, Pyrophosphate + [PR010301] trans_trans-Farnesyl_diphosphate  (chloroplast)
   Genes: ATBur_0_3G23680

16. geranylgeranyl_pyrophosphate_synthetase_d0 (reversible), EC 2.5.1.29
   Diphosphate, Pyrophosphate + Geranylgeranyl_diphosphate → [PR0101] Isopentenyl_diphosphate + [PR010301] trans_trans-Farnesyl_diphosphate  (chloroplast)
   Genes: ATBur_0_3G23680

17. (2E,6E)-farnesyl diphosphate synthase, EC 2.5.1.10
   [PR0101] Isopentenyl_diphosphate + Geranyl_diphosphate → Diphosphate, Pyrophosphate + [PR010301] trans_trans-Farnesyl_diphosphate  (chloroplast)
   Genes: ATBur_0_3G39000

18. geranylgeranyl_pyrophosphate_synthetase_d0 (reversible), EC 2.5.1.29
   Diphosphate, Pyrophosphate + Geranylgeranyl_diphosphate → [PR0101] Isopentenyl_diphosphate + [PR010301] trans_trans-Farnesyl_diphosphate  (chloroplast)
   Genes: ATBur_0_3G39000

19. (2E,6E)-farnesyl diphosphate synthase, EC 2.5.1.10
   [PR0101] Isopentenyl_diphosphate + Geranyl_diphosphate → Diphosphate, Pyrophosphate + [PR010301] trans_trans-Farnesyl_diphosphate  (chloroplast)
   Genes: ATBur_0_4G45610

20. geranylgeranyl_pyrophosphate_synthetase_d0 (reversible), EC 2.5.1.29
   Diphosphate, Pyrophosphate + Geranylgeranyl_diphosphate → [PR0101] Isopentenyl_diphosphate + [PR010301] trans_trans-Farnesyl_diphosphate  (chloroplast)
   Genes: ATBur_0_4G43950

21. geranylgeranyl pyrophosphate synthetase d0, EC 2.5.1.29
   [PR0101] Isopentenyl_diphosphate + [PR010301] trans_trans-Farnesyl_diphosphate → Diphosphate, Pyrophosphate + Geranylgeranyl_diphosphate  (chloroplast)
   Genes: ATBur_0_2G18460

22. geranylgeranyl_pyrophosphate_synthetase_d0 (reversible), EC 2.5.1.29
   Diphosphate, Pyrophosphate + Geranylgeranyl_diphosphate → [PR0101] Isopentenyl_diphosphate + [PR010301] trans_trans-Farnesyl_diphosphate  (chloroplast)
   Genes: ATBur_0_4G45610

23. geranylgeranyl pyrophosphate synthetase d0, EC 2.5.1.29
   [PR0101] Isopentenyl_diphosphate + [PR010301] trans_trans-Farnesyl_diphosphate → Diphosphate, Pyrophosphate + Geranylgeranyl_diphosphate  (chloroplast)
   Genes: ATBur_0_3G23630

24. 2-C-methyl-D-erythritol_4-phosphate_cytidylyltransferase (reversible), EC 2.7.7.60
   Diphosphate, Pyrophosphate + 4-Cytidine_5-diphospho-2-C-methyl-D-erythritol → H+, proton + 2-C-Methyl-D-erythritol_4-phosphate + Cytidine triphosphate  (chloroplast)
   Genes: ATBur_0_2G11340

25. 2-C-methyl-D-erythritol 4-phosphate cytidylyltransferase, EC 2.7.7.60
   H+, proton + 2-C-Methyl-D-erythritol_4-phosphate + Cytidine triphosphate → Diphosphate, Pyrophosphate + 4-Cytidine_5-diphospho-2-C-methyl-D-erythritol  (chloroplast)
   Genes: ATBur_0_2G11340

26. CDP-ME_kinase, EC 2.7.1.148
   Adenosine 5-triphosphate + 4-Cytidine_5-diphospho-2-C-methyl-D-erythritol → Adenosine 5-diphosphate + H+, proton + 2-Phospho-4-cytidine_5-diphospho-2-C-methyl-D-erythritol  (chloroplast)
   Genes: ATBur_0_2G26100

27. geranylgeranyl reductase, EC 1.3.1.83
   3 NADPH + 3 H+, proton + Geranylgeranyl_diphosphate → 3 NADP+ + [PR010401] Phytyl_diphosphate  (chloroplast)
   Genes: ATBur_0_1G66610

28. dimethylallyl diphosphate:ferredoxin oxidoreductase, EC 1.17.7.4
   2 H+, proton + 2 Reduced ferredoxin + [PR0101] 1-Hydroxy-2-methyl-2-butenyl_4-diphosphate → H2O, water + 2 Oxidized ferredoxin + Dimethylallyl_diphosphate  (chloroplast)
   Genes: ATBur_0_4G41570

29. isopentenyl-diphosphate Delta3-Delta2-isomerase (reversible), EC 5.3.3.2
   Dimethylallyl_diphosphate → [PR0101] Isopentenyl_diphosphate  (chloroplast)
   Genes: ATBur_0_3G11880

30. geranylgeranyl pyrophosphate synthetase d0, EC 2.5.1.29
   [PR0101] Isopentenyl_diphosphate + [PR010301] trans_trans-Farnesyl_diphosphate → Diphosphate, Pyrophosphate + Geranylgeranyl_diphosphate  (chloroplast)
   Genes: ATBur_0_3G23660

31. geranylgeranyl-diphosphate:isopentenyl-diphosphate transferase (adding 2 isopentenyl units)
   3 H+, proton + 2 [PR0101] Isopentenyl_diphosphate + Geranylgeranyl_diphosphate → 2 Diphosphate, Pyrophosphate + all-trans-Hexaprenyl diphosphate  (chloroplast)
   Note: Evidence and GPR from Uniprot or BRENDA

32. geranylgeranyl pyrophosphate synthetase d0, EC 2.5.1.29
   [PR0101] Isopentenyl_diphosphate + [PR010301] trans_trans-Farnesyl_diphosphate → Diphosphate, Pyrophosphate + Geranylgeranyl_diphosphate  (chloroplast)
   Genes: ATBur_0_3G23680

33. geranylgeranyl pyrophosphate synthetase d0, EC 2.5.1.29
   [PR0101] Isopentenyl_diphosphate + [PR010301] trans_trans-Farnesyl_diphosphate → Diphosphate, Pyrophosphate + Geranylgeranyl_diphosphate  (chloroplast)
   Genes: ATBur_0_3G39000

34. geranylgeranyl pyrophosphate synthetase d0, EC 2.5.1.29
   [PR0101] Isopentenyl_diphosphate + [PR010301] trans_trans-Farnesyl_diphosphate → Diphosphate, Pyrophosphate + Geranylgeranyl_diphosphate  (chloroplast)
   Genes: ATBur_0_4G43950

35. geranylgeranyl pyrophosphate synthetase d0, EC 2.5.1.29
   [PR0101] Isopentenyl_diphosphate + [PR010301] trans_trans-Farnesyl_diphosphate → Diphosphate, Pyrophosphate + Geranylgeranyl_diphosphate  (chloroplast)
   Genes: ATBur_0_4G45610

36. isopentenyl-diphosphate Delta3-Delta2-isomerase, EC 5.3.3.2
   [PR0101] Isopentenyl_diphosphate → Dimethylallyl_diphosphate  (chloroplast)
   Genes: ATBur_0_3G11880

37. isopentenyl-diphosphate Delta3-Delta2-isomerase (reversible), EC 5.3.3.2
   Dimethylallyl_diphosphate → [PR0101] Isopentenyl_diphosphate  (chloroplast)
   Genes: ATBur_0_5G24220

38. isopentenyl-diphosphate Delta3-Delta2-isomerase, EC 5.3.3.2
   [PR0101] Isopentenyl_diphosphate → Dimethylallyl_diphosphate  (chloroplast)
   Genes: ATBur_0_5G24220

39. dimethylallyl-diphosphate diphosphate-lyase (isoprene-forming)
   Dimethylallyl_diphosphate → Diphosphate, Pyrophosphate + Isoprene  (chloroplast)
   Note: Evidence and GPR from Uniprot or BRENDA

40. (2E,6E)-farnesyl-diphosphate:isopentenyl-diphosphate farnesyltranstransferase (adding 5 isopentenyl units)
   3 H+, proton + 5 [PR0101] Isopentenyl_diphosphate + [PR010301] trans_trans-Farnesyl_diphosphate → 5 Diphosphate, Pyrophosphate + all-trans-Octaprenyl diphosphate  (chloroplast)
   Note: Evidence and GPR from Uniprot or BRENDA

41. 2-Phospho-4-(cytidine 5'-diphospho)-2-C-methyl-D-erythritol CMP-lyase (cyclizing), EC 4.6.1.12
   2-Phospho-4-cytidine_5-diphospho-2-C-methyl-D-erythritol → 2-C-Methyl-D-erythritol 2 4-cyclodiphosphate + Cytidine 5-monophosphate  (chloroplast)
   Genes: ATBur_0_1G56710

Subsystem: terpenoid backbone biosynthesis